One subsystem of Bacteroides_SEED_model (alejandrocs98/masters-thesis), a genome-scale metabolic model of an organism or community that the file does not name: 16 reactions and 27 genes.
The model file names no subsystems; reactions are grouped by the subsystem or pathway that their identifiers have in BiGG, VMH, KEGG or MetaCyc, so a group may be only a fragment of its pathway.

reaction | equation | compartment | EC | gene rule | PMID
L-Aspartic acid:oxygen oxidoreductase (deaminating) | H2O + O2 + L-Aspartate => NH3 + H2O2 + Oxaloacetate | cytosol_0 | 1.4.3.16, 1.4.3.2 | BcWH2_00721 | -
L-Aspartate:2-oxoglutarate aminotransferase | 2-Oxoglutarate + L-Aspartate <=> L-Glutamate + Oxaloacetate | cytosol_0 | 2.6.1.1 | BcWH2_01562 or BcWH2_02940 or BcWH2_05241 | -
L glutamine D fructose 6 phosphate isomerase deaminating | L-Glutamine + D-fructose-6-phosphate <=> L-Glutamate + D-Glucosamine phosphate | cytosol_0 | 2.6.1.16 | BcWH2_05275 | -
L-Glutamate:NAD+ oxidoreductase (deaminating) | H2O + NAD + L-Glutamate <=> NADH + NH3 + 2-Oxoglutarate + H+ | cytosol_0 | 1.4.1.2, 1.4.1.3, 1.4.1.4 | BcWH2_03696 or BcWH2_03669 | -
L-Glutamate:NADP+ oxidoreductase (deaminating) | H2O + NADP + L-Glutamate <=> NADPH + NH3 + 2-Oxoglutarate + H+ | cytosol_0 | 1.4.1.3, 1.4.1.4 | BcWH2_03696 | -
L-Glutamate:NADP+ oxidoreductase (transaminating) | NADP + 2 L-Glutamate <=> NADPH + 2-Oxoglutarate + L-Glutamine + H+ | cytosol_0 | 1.4.1.13 | BcWH2_03541 and (BcWH2_00084 or BcWH2_00167 or BcWH2_03540 or BcWH2_01601 or BcWH2_02490) | -
L-aspartate:L-glutamine amido-ligase (AMP-forming) | H2O + ATP + L-Aspartate + L-Glutamine => PPi + AMP + L-Glutamate + 2 H+ + L-Asparagine | cytosol_0 | 6.3.5.4 | BcWH2_03542 | -
L-Glutamate:ammonia ligase (ADP-forming) | ATP + NH3 + L-Glutamate => ADP + Phosphate + L-Glutamine + H+ | cytosol_0 | 6.3.1.2 | (BcWH2_03557 or BcWH2_04485) or BcWH2_02638 | -
L-Glutamine amidohydrolase | H2O + L-Glutamine => NH3 + L-Glutamate | cytosol_0 | 3.5.1.2, 3.5.1.38, 6.3.5.4 | (BcWH2_05320 or BcWH2_03799) or BcWH2_04128 | -
L glutamate 1 carboxy lyase 4 aminobutanoate forming | L-Glutamate + H+ => CO2 + GABA | cytosol_0 | 4.1.1.15 | BcWH2_05319 | -
L-Aspartate:ammonia ligase (AMP-forming) | ATP + NH3 + L-Aspartate => PPi + AMP + 2 H+ + L-Asparagine | cytosol_0 | 6.3.1.1, 6.3.5.4 | BcWH2_03093 | -
L-Alanine:glyoxylate aminotransferase | L-Alanine + Glyoxalate <=> Pyruvate + Glycine | cytosol_0 | 2.6.1.44 | BcWH2_00338 and unknown gene | -
L-Alanine:NAD+ oxidoreductase (deaminating) | H2O + NAD + L-Alanine <=> NADH + NH3 + Pyruvate + H+ | cytosol_0 | 1.4.1.1 | BcWH2_05317 | -
Carbon dioxide ammonia ligase ADP forming carbamate phosphorylating | H2O + 2 ATP + CO2 + NH3 <=> 2 ADP + Phosphate + 3 H+ + Carbamoylphosphate | cytosol_0 | 6.3.4.16, 6.3.4.16- | BcWH2_04837 | -
L-Citrulline:L-aspartate ligase (AMP-forming) | ATP + L-Aspartate + Citrulline <=> PPi + AMP + 2 H+ + L-Argininosuccinate | cytosol_0 | 6.3.4.5 | BcWH2_05159 | -
2 Nomega L argininosuccinate arginine lyase fumarate forming | L-Argininosuccinate <=> L-Arginine + Fumarate | cytosol_0 | 4.3.2.1 | BcWH2_00011 | -

Genes: BcWH2_00721, BcWH2_03542, BcWH2_00011, BcWH2_03093, BcWH2_00338, BcWH2_05275, BcWH2_03696, BcWH2_03669, BcWH2_03557, BcWH2_04485, BcWH2_02638, BcWH2_04837, BcWH2_05320, BcWH2_03799, BcWH2_04128, BcWH2_05317, BcWH2_01562, BcWH2_02940, BcWH2_05241, BcWH2_05319, BcWH2_05159, BcWH2_03541, BcWH2_00084, BcWH2_00167, BcWH2_03540, BcWH2_01601, BcWH2_02490

Subsystem: Alanine, aspartate and glutamate metabolism